Glycerolipid metabolism in Escherichia coli (strain ATCC 33849 / DSM 4235 / NCIB 12045 / K12 / DH1)
Subsystem of Path2Models BMID000000142406, a genome-scale metabolic model of Escherichia coli (strain ATCC 33849 / DSM 4235 / NCIB 12045 / K12 / DH1). It holds 14 reactions and 21 genes.
The model assigns no subsystems; reactions are grouped by the KEGG pathway of their KEGG reaction, so a group may be only a fragment of its pathway. Arrows are two-way because the pipeline did not curate directions.

- H(+) + 3-phospho-D-glycerate + ADP <-> D-glycerate + ATP in the intracellular. ATP:(R)-glycerate 3-phosphotransferase (EC 2.7.1.31), encoded by EcDH1_0581 or EcDH1_3099 or MetaCyc_GJMW_592_MONOMER or MetaCyc_GJMW_3166_MONOMER.
- H(+) + ADP + glycerone phosphate <-> ATP + glycerone in the intracellular. ATP:glycerone phosphotransferase (EC 2.7.1.29), encoded by EcDH1_2448 or EcDH1_2449 or MetaCyc_GJMW_2497_MONOMER.
- H(+) + NADH(2-) + glycerone <-> NAD(+) + alditol in the intracellular. glycerol:NAD+ 2-oxidoreductase (EC 1.1.1.1, 1.1.1.14, 1.1.1.287, 1.1.1.6, 1.1.99.22), encoded by EcDH1_4040.
- H(+) + sn-glycerol 3-phosphate(2-) + ADP <-> ATP + alditol in the intracellular. ATP:glycerol 3-phosphotransferase (EC 2.7.1.30), encoded by EcDH1_4059 or MetaCyc_GJMW_4157_MONOMER.
- H(+) + glycerone + NADPH <-> NADP(+) + alditol in the intracellular. glycerol:NADP+ 2-oxidoreductase (glycerone-forming) (EC 1.1.1.-, 1.1.1.156), encoded by EcDH1_4040.
- H2O + sn-glycerol 3-phosphate(2-) <-> alditol + phosphate in the intracellular. sn-glycerol-3-phosphate phosphohydrolase (EC 3.1.3.21), encoded by EcDH1_4059.
- H2O + a monoacylglycerol <-> H(+) + fatty acid anion + alditol in the intracellular. 1-acylglycerol acylhydrolase (EC 3.1.1.23, 3.1.1.79), no gene assigned.
- H2O + a triacylglycerol <-> H(+) + 1,2-diacyl-sn-glycerol + fatty acid anion in the intracellular. triacylglycerol acylhydrolase (EC 3.1.1.3, 3.1.1.34, 3.1.1.79), encoded by MetaCyc_GJMW_1742_MONOMER.
- Diglucosyl-diacylglycerol + sn-glycerol 3-phosphate(2-) <-> Glycerophosphoglycoglycerolipid + 1,2-diacyl-sn-glycerol in the intracellular. Phosphatidylglycerol:membrane-derived-oligosaccharide-D-glucose glycerophosphotransferase (EC 2.7.8.20), encoded by EcDH1_3638.
- H(+) + a 1,2-diacylglycerol-3-phosphate + ADP <-> ATP + 1,2-diacyl-sn-glycerol in the intracellular. ATP:1,2-diacylglycerol 3-phosphotransferase (EC 2.7.1.107), encoded by EcDH1_3951 or MetaCyc_GJMW_4037_MONOMER.
- 1,2-diacyl-sn-glycerol + phosphate <-> a 1,2-diacylglycerol-3-phosphate + H2O in the intracellular. 1,2-diacyl-sn-glycerol 3-phosphate phosphohydrolase (EC 3.1.3.4, 3.1.3.81), encoded by EcDH1_3951.
- a 1,2-diacylglycerol-3-phosphate + CoA <-> 1-acyl-sn-glycerol 3-phosphate + acyl-CoA in the intracellular. acyl-CoA:1-acyl-sn-glycerol-3-phosphate 2-O-acyltransferase (EC 2.3.1.51), encoded by EcDH1_0682 or MetaCyc_GJMW_695_MONOMER.
- CoA + 1-acyl-sn-glycerol 3-phosphate <-> acyl-CoA + sn-glycerol 3-phosphate(2-) in the intracellular. acyl-CoA:sn-glycerol-3-phosphate 1-O-acyltransferase (EC 2.3.1.15), encoded by EcDH1_0641 or EcDH1_2557 or EcDH1_3952 or MetaCyc_GJMW_4038_MONOMER.
- 3-[alpha-D-galactosyl-(1->6)-beta-D-galactosyl]-1,2-diacyl-sn-glycerol + H2O <-> D-galactopyranose + 1,2-diacyl-3-beta-D-galactosyl-sn-glycerol in the intracellular. Digalactosyl-diacylglycerol galactohydrolase (EC 3.2.1.22), encoded by EcDH1_3873.

Genes: EcDH1_0581, EcDH1_3099, MetaCyc_GJMW_592_MONOMER, MetaCyc_GJMW_3166_MONOMER, EcDH1_0682, MetaCyc_GJMW_695_MONOMER, EcDH1_0641, EcDH1_2557, EcDH1_3952, MetaCyc_GJMW_4038_MONOMER, EcDH1_2448, EcDH1_2449, MetaCyc_GJMW_2497_MONOMER, EcDH1_4059, MetaCyc_GJMW_4157_MONOMER, EcDH1_4040, EcDH1_3873, EcDH1_3638, EcDH1_3951, MetaCyc_GJMW_4037_MONOMER, MetaCyc_GJMW_1742_MONOMER